AGORA2 Acinetobacter baumannii Naval 78: Butanoate metabolism
Organism: Acinetobacter baumannii Naval 78
12 reactions and 24 genes.

1. Acetyl-CoA:acetoacetyl-CoA transferase, reversible, EC 2.8.3.8
   Acetoacetyl-CoA + Acetate <=> Acetoacetate + Acetyl-CoA  (cytosol)
   Genes: unknown gene and ACINNAV78_RS15360

2. acetoin dehydrogenase complex, EC 2.3.1.190
   (R)-Acetoin + CoA + NAD+ <=> Acetaldehyde + Acetyl-CoA + H+ + NADH  (cytosol)
   Genes: ACINNAV78_RS15515 and ACINNAV78_RS15530 and ACINNAV78_RS15520 and ACINNAV78_RS15525

3. Acetyl-CoA:butyrate-CoA transferase, reversible, EC 2.8.3.8
   Acetate + Butanoyl-CoA <=> Acetyl-CoA + Butyrate  (cytosol)
   Genes: ACINNAV78_RS15360 and unknown gene

4. acyl-CoA dehydrogenase (hexanoyl-CoA), EC 1.3.8.1
   H+ + trans-Hex-2-enoyl-CoA + NADH <=> Hexanoyl-CoA (n-C6:0CoA) + NAD+  (cytosol)
   Genes: ACINNAV78_RS13305 or ACINNAV78_RS05325 or ACINNAV78_RS10195 or ACINNAV78_RS08200 or ACINNAV78_RS19620 or ACINNAV78_RS10470

5. R R butanediol dehydrogenase, EC 1.1.1.4
   R R 2 3 Butanediol + NAD+ <=> (R)-Acetoin + H+ + NADH  (cytosol)
   Genes: ACINNAV78_RS15505

6. Hydroxymethylglutaryl-CoA lyase, EC 4.1.3.4
   Hydroxymethylglutaryl-CoA => Acetoacetate + Acetyl-CoA  (cytosol)
   Genes: ACINNAV78_RS23065

7. malate decarboxylating oxidoreductase (decarboxylating), EC 1.1.1.83
   D-Malate + NAD+ => CO2 + NADH + Pyruvate  (cytosol)
   Genes: ACINNAV78_RS16310 and ACINNAV78_RS16310

8. acetoacetyl-CoA reductase reversible
   Acetoacetyl-CoA + H+ + NADPH => (S)-3-hydroxybutanoyl-CoA(4-) + NADP+  (cytosol)
   Genes: ACINNAV78_RS22995

9. (S)-3-Hydroxybutanoyl-coa[c] 3-epimerase, EC 5.1.2.3
   (S)-3-hydroxybutanoyl-CoA(4-) <=> (R)-3-hydroxybutanoyl-CoA(4-)  (cytosol)
   Genes: ACINNAV78_RS14050 or ACINNAV78_RS17940

10. (S,S)-Butane-2,3-diol:NAD+ oxidoreductase, EC 1.1.1.76
   (S,S)-2,3-Butanediol + NAD+ <=> (S)-Acetoin + H+ + NADH  (cytosol)
   Genes: ACINNAV78_RS15505 or ACINNAV78_RS15510

11. acyl-CoA dehydrogenase (butanoyl-CoA), EC 1.3.8.1
   crotonoyl-CoA(4-) + H+ + NADH <=> Butanoyl-CoA + NAD+  (cytosol)
   Genes: (ACINNAV78_RS10195 or ACINNAV78_RS13305 or ACINNAV78_RS05325 or ACINNAV78_RS10470 or ACINNAV78_RS08200 or ACINNAV78_RS19620) or (ACINNAV78_RS23010 or ACINNAV78_RS20975 or ACINNAV78_RS08240 or ACINNAV78_RS05190 or ACINNAV78_RS22955)

12. acyl-CoA dehydrogenase (butanoyl-CoA)
   Butanoyl-CoA + FAD => crotonoyl-CoA(4-) + FADH2  (cytosol)
   Genes: ACINNAV78_RS23085